Pathway: Biosynthesis of secondary metabolites - Litorilituus sediminis (part 3 of 3)
KEGG pathway lsd01110
Organism: Litorilituus sediminis (Prokaryotes > Bacteria > other Gammaproteobacteria > Litorilituus)
Projected from a reference pathway through KEGG orthologs, so not all of it need apply to this organism.
Only part of this genome's gene assignments is listed here.

Further reactions:
- Phosphatidate <=> 1-Acyl-sn-glycerol 3-phosphate. Phosphatidate + CoA <=> 1-Acyl-sn-glycerol 3-phosphate + Acyl-CoA (R02241, EC 2.3.1.51). Catalysed by 1-acyl-sn-glycerol-3-phosphate acyltransferase: EMK97_07185, EMK97_10005.
- Phosphatidylcholine <=> (9Z,12Z,15Z)-Octadecatrienoic acid. Phosphatidylcholine + H2O <=> 1-Acyl-sn-glycero-3-phosphocholine + (9Z,12Z,15Z)-Octadecatrienoic acid (R07859, EC 3.1.1.4). Catalysed by phospholipase A1/A2: EMK97_04145.
- Phosphatidylcholine <=> (9Z,12Z,15Z)-Octadecatrienoic acid. Phosphatidylcholine + H2O <=> 2-Acyl-sn-glycero-3-phosphocholine + (9Z,12Z,15Z)-Octadecatrienoic acid (R07860, EC 3.1.1.32). Catalysed by phospholipase A1/A2: EMK97_04145.
- ADP <=> ATP. ATP + NDP <=> ADP + Nucleoside triphosphate (R00331, EC 2.7.4.6). Catalysed by nucleoside-diphosphate kinase: EMK97_08255.
- L-Glutamate 5-semialdehyde <=> L-Glutamyl 5-phosphate. L-Glutamate 5-semialdehyde + Orthophosphate + NADP+ <=> L-Glutamyl 5-phosphate + NADPH + H+ (R03313, EC 1.2.1.41). Catalysed by glutamate-5-semialdehyde dehydrogenase: EMK97_10365.
- N-Acetyl-L-glutamate 5-semialdehyde <=> N-Acetyl-L-glutamate 5-phosphate. N-Acetyl-L-glutamate 5-semialdehyde + Orthophosphate + NADP+ <=> N-Acetyl-L-glutamate 5-phosphate + NADPH + H+ (R03443, EC 1.2.1.38). Catalysed by N-acetyl-gamma-glutamyl-phosphate reductase: EMK97_09200.
- S-Adenosylmethioninamine + Putrescine <=> Spermidine. S-Adenosylmethioninamine + Putrescine <=> 5'-Methylthioadenosine + Spermidine (R01920, EC 2.5.1.16). Catalysed by spermidine synthase: EMK97_06600, EMK97_07910, EMK97_08740.
- sn-Glycerol 3-phosphate <=> Glycerone phosphate. sn-Glycerol 3-phosphate + NAD+ <=> Glycerone phosphate + NADH + H+ (R00842, EC 1.1.1.94). Catalysed by glycerol-3-phosphate dehydrogenase (NAD(P)+): EMK97_13420.
- sn-Glycerol 3-phosphate <=> Glycerone phosphate. sn-Glycerol 3-phosphate + NADP+ <=> Glycerone phosphate + NADPH + H+ (R00844, EC 1.1.1.94). Catalysed by glycerol-3-phosphate dehydrogenase (NAD(P)+): EMK97_13420.
- sn-Glycerol 3-phosphate <=> Glycerone phosphate. sn-Glycerol 3-phosphate + FAD <=> Glycerone phosphate + FADH2 (R00848, EC 1.1.5.3). Catalysed by glycerol-3-phosphate dehydrogenase: EMK97_06515.
- sn-Glycerol 3-phosphate <=> 1-Acyl-sn-glycerol 3-phosphate. sn-Glycerol 3-phosphate + Acyl-CoA <=> 1-Acyl-sn-glycerol 3-phosphate + CoA (R00851, EC 2.3.1.15). Catalysed by glycerol-3-phosphate O-acyltransferase: plsB (EMK97_10690).
- sn-Glycerol 3-phosphate <=> 1-Acyl-sn-glycerol 3-phosphate. Acyl phosphate + sn-Glycerol 3-phosphate <=> 1-Acyl-sn-glycerol 3-phosphate + Orthophosphate (R12241, EC 2.3.1.275). Catalysed by acyl phosphate:glycerol-3-phosphate acyltransferase: plsY (EMK97_13705).
- D-Ribulose 5-phosphate <=> D-Xylulose 5-phosphate (R01529, EC 5.1.3.1). Catalysed by ribulose-phosphate 3-epimerase: EMK97_09105.
- 2-Polyprenyl-6-methoxy-1,4-benzoquinone <=> 2-Polyprenyl-3-methyl-6-methoxy-1,4-benzoquinone. 2-Polyprenyl-6-methoxy-1,4-benzoquinone + S-Adenosyl-L-methionine <=> 2-Polyprenyl-3-methyl-6-methoxy-1,4-benzoquinone + S-Adenosyl-L-homocysteine (R08774). Catalysed by demethylmenaquinone methyltransferase / 2-methoxy-6-polyprenyl-1,4-benzoquinol methylase: ubiE.
- 2-Polyprenyl-3-methyl-6-methoxy-1,4-benzoquinone <=> 2-Polyprenyl-3-methyl-5-hydroxy-6-methoxy-1,4-benzoquinone. 2-Polyprenyl-3-methyl-6-methoxy-1,4-benzoquinone + Reduced acceptor + Oxygen <=> 2-Polyprenyl-3-methyl-5-hydroxy-6-methoxy-1,4-benzoquinone + Acceptor + H2O (R08775, EC 1.14.13.-). Catalysed by 3-demethoxyubiquinol 3-hydroxylase: EMK97_18415.
- D-Fructose 6-phosphate <=> D-Fructose 1,6-bisphosphate. ATP + D-Fructose 6-phosphate <=> ADP + D-Fructose 1,6-bisphosphate (R00756, EC 2.7.1.11). Catalysed by 6-phosphofructokinase 1: EMK97_15530.
- D-Fructose 1,6-bisphosphate <=> Glycerone phosphate + D-Glyceraldehyde 3-phosphate (R01068, EC 4.1.2.13). Catalysed by fructose-bisphosphate aldolase, class II: EMK97_05750.
- D-Glyceraldehyde 3-phosphate <=> Glycerone phosphate (R01015, EC 5.3.1.1). Catalysed by triosephosphate isomerase (TIM): EMK97_00260.
- D-Glyceraldehyde 3-phosphate <=> 3-Phospho-D-glyceroyl phosphate. D-Glyceraldehyde 3-phosphate + Orthophosphate + NAD+ <=> 3-Phospho-D-glyceroyl phosphate + NADH + H+ (R01061, EC 1.2.1.12). Catalysed by glyceraldehyde 3-phosphate dehydrogenase (phosphorylating): gap (EMK97_01920), EMK97_01940.
- D-Glyceraldehyde 3-phosphate + D-Fructose 6-phosphate <=> D-Erythrose 4-phosphate + D-Xylulose 5-phosphate. D-Fructose 6-phosphate + D-Glyceraldehyde 3-phosphate <=> D-Erythrose 4-phosphate + D-Xylulose 5-phosphate (R01067, EC 2.2.1.1). Catalysed by transketolase: tkt (EMK97_05735).
- D-Glyceraldehyde 3-phosphate + Sedoheptulose 7-phosphate <=> D-Xylulose 5-phosphate + D-Ribose 5-phosphate. Sedoheptulose 7-phosphate + D-Glyceraldehyde 3-phosphate <=> D-Ribose 5-phosphate + D-Xylulose 5-phosphate (R01641, EC 2.2.1.1). Catalysed by transketolase: tkt.
- D-Ribose 5-phosphate <=> 5-Phospho-alpha-D-ribose 1-diphosphate. ATP + D-Ribose 5-phosphate <=> AMP + 5-Phospho-alpha-D-ribose 1-diphosphate (R01049, EC 2.7.6.1). Catalysed by ribose-phosphate pyrophosphokinase: prs (EMK97_03550), EMK97_18470.
- D-Ribose 5-phosphate <=> D-Ribulose 5-phosphate (R01056, EC 5.3.1.6). Catalysed by ribose 5-phosphate isomerase A: rpiA (EMK97_05235).
- D-Glyceraldehyde 3-phosphate + Sedoheptulose 7-phosphate <=> D-Erythrose 4-phosphate + D-Fructose 6-phosphate. Sedoheptulose 7-phosphate + D-Glyceraldehyde 3-phosphate <=> D-Erythrose 4-phosphate + D-Fructose 6-phosphate (R08575, EC 2.2.1.2). Catalysed by transaldolase: tal (EMK97_15945).
- D-Fructose 6-phosphate <=> D-Fructose 1,6-bisphosphate. D-Fructose 1,6-bisphosphate + H2O <=> D-Fructose 6-phosphate + Orthophosphate (R00762, EC 3.1.3.11). Catalysed by fructose-1,6-bisphosphatase I: EMK97_09530.
- 2-Oxoadipate <=> Glutaryl-CoA. 2-Oxoadipate + CoA + NAD+ <=> Glutaryl-CoA + CO2 + NADH + H+ (R01933, EC 1.2.1.-). Catalysed by dihydrolipoyl dehydrogenase: lpdA; 2-oxoglutarate dehydrogenase E2 component (dihydrolipoamide succinyltransferase): odhB.
- Glutaryl-CoA <=> Crotonoyl-CoA. Glutaryl-CoA + Electron-transferring flavoprotein <=> Crotonoyl-CoA + Reduced electron-transferring flavoprotein + CO2 (R02488, EC 1.3.8.6). Catalysed by glutaryl-CoA dehydrogenase: EMK97_15565.
- N6-(L-1,3-Dicarboxypropyl)-L-lysine <=> L-Lysine. N6-(L-1,3-Dicarboxypropyl)-L-lysine + NAD+ + H2O <=> L-Lysine + 2-Oxoglutarate + NADH + H+ (R00715, EC 1.5.1.7). Catalysed by saccharopine dehydrogenase (NAD+, L-lysine forming): EMK97_10165.
- Indole <=> L-Tryptophan. L-Serine + Indole <=> L-Tryptophan + H2O (R00674, EC 4.2.1.20). Catalysed by tryptophan synthase alpha chain: EMK97_18640; tryptophan synthase beta chain: trpB.
- S-Adenosyl-L-methionine <=> S-Adenosylmethioninamine. S-Adenosyl-L-methionine + H+ <=> S-Adenosylmethioninamine + CO2 (R00178, EC 4.1.1.50). Catalysed by S-adenosylmethionine decarboxylase: EMK97_06605.
- L-Arginine <=> Agmatine. L-Arginine <=> Agmatine + CO2 (R00566, EC 4.1.1.19). Catalysed by arginine decarboxylase: speA (EMK97_06615).
- Agmatine <=> Putrescine. Agmatine + H2O <=> Putrescine + Urea (R01157, EC 3.5.3.11). Catalysed by agmatinase: EMK97_05850, speB (EMK97_06610).
- Prephenate <=> 3-(4-Hydroxyphenyl)pyruvate. Prephenate + NAD+ <=> 3-(4-Hydroxyphenyl)pyruvate + CO2 + NADH + H+ (R01728, EC 1.3.1.12). Catalysed by chorismate mutase / prephenate dehydrogenase: EMK97_16270.
- Isocitrate <=> 2-Oxoglutarate. Isocitrate + NAD+ <=> 2-Oxoglutarate + CO2 + NADH + H+ (R00709, EC 1.1.1.41). Catalysed by isocitrate dehydrogenase (NAD+): EMK97_18545.
- Isocitrate <=> Oxalosuccinate. Isocitrate + NADP+ <=> Oxalosuccinate + NADPH + H+ (R01899, EC 1.1.1.42). Catalysed by isocitrate dehydrogenase: EMK97_00950, EMK97_00955.
- Oxalosuccinate <=> 2-Oxoglutarate. Oxalosuccinate <=> 2-Oxoglutarate + CO2 (R00268, EC 1.1.1.42). Catalysed by isocitrate dehydrogenase: EMK97_00950, EMK97_00955.
- (S)-Malate <=> Fumarate. (S)-Malate <=> Fumarate + H2O (R01082, EC 4.2.1.2). Catalysed by fumarate hydratase, class I: EMK97_18200; fumarate hydratase, class II: fumC (EMK97_04065).
- D-Glucose 1-phosphate <=> alpha-D-Glucose 6-phosphate (R00959, EC 5.4.2.2). Catalysed by phosphoglucomutase: EMK97_04995.
- alpha-D-Glucose 6-phosphate <=> beta-D-Glucose 6-phosphate (R02739, EC 5.1.3.15, 5.3.1.9). Catalysed by glucose-6-phosphate 1-epimerase: EMK97_18075; glucose-6-phosphate isomerase: EMK97_05880, EMK97_07170.
- beta-D-Glucose 6-phosphate <=> D-Glucono-1,5-lactone 6-phosphate. beta-D-Glucose 6-phosphate + NADP+ <=> D-Glucono-1,5-lactone 6-phosphate + NADPH + H+ (R02736, EC 1.1.1.363, 1.1.1.49). Catalysed by glucose-6-phosphate 1-dehydrogenase: zwf (EMK97_01585).
- D-Glucono-1,5-lactone 6-phosphate <=> 6-Phospho-D-gluconate. D-Glucono-1,5-lactone 6-phosphate + H2O <=> 6-Phospho-D-gluconate (R02035, EC 3.1.1.31). Catalysed by 6-phosphogluconolactonase: pgl (EMK97_01590).
- 6-Phospho-D-gluconate <=> D-Ribulose 5-phosphate. 6-Phospho-D-gluconate + NADP+ <=> D-Ribulose 5-phosphate + CO2 + NADPH + H+ (R01528, EC 1.1.1.44). Catalysed by 6-phosphogluconate dehydrogenase: gndA (EMK97_01925).
- 6-Phospho-D-gluconate <=> D-Ribulose 5-phosphate. 6-Phospho-D-gluconate + NAD+ <=> D-Ribulose 5-phosphate + CO2 + NADH + H+ (R10221, EC 1.1.1.343). Catalysed by 6-phosphogluconate dehydrogenase: gndA.
- beta-D-Glucose 6-phosphate <=> D-Glucono-1,5-lactone 6-phosphate. beta-D-Glucose 6-phosphate + NAD+ <=> D-Glucono-1,5-lactone 6-phosphate + NADH + H+ (R10907, EC 1.1.1.363). Catalysed by glucose-6-phosphate 1-dehydrogenase: zwf.
- alpha-D-Glucose 6-phosphate <=> beta-D-Fructose 6-phosphate (R02740, EC 5.3.1.9). Catalysed by glucose-6-phosphate isomerase: EMK97_05880, EMK97_07170.
- alpha-D-Glucose 6-phosphate <=> D-Fructose 6-phosphate (R13199, EC 5.3.1.9). Catalysed by glucose-6-phosphate isomerase: EMK97_05880, EMK97_07170.
- D-Glucose 1-phosphate <=> D-Glucose 6-phosphate (R08639, EC 5.4.2.2). Catalysed by phosphoglucomutase: EMK97_04995.
- D-Glucose 6-phosphate <=> D-Glucose. ATP + D-Glucose <=> ADP + D-Glucose 6-phosphate (R00299, EC 2.7.1.2). Catalysed by glucokinase: EMK97_14525; glucokinase: EMK97_09470.
- D-Glucose 6-phosphate <=> D-Fructose 6-phosphate (R00771, EC 5.3.1.9). Catalysed by glucose-6-phosphate isomerase: EMK97_05880, EMK97_07170.
- 1D-myo-Inositol 3-phosphate <=> myo-Inositol. 1D-myo-Inositol 3-phosphate + H2O <=> myo-Inositol + Orthophosphate (R01187, EC 3.1.3.25). Catalysed by myo-inositol-1(or 4)-monophosphatase: EMK97_06710.
- Starch <=> D-Glucose 1-phosphate. Starch + Orthophosphate <=> Amylose + D-Glucose 1-phosphate (R02111, EC 2.4.1.1). Catalysed by pullulanase: EMK97_14575, EMK97_14580, pulA (EMK97_14585).
- L-Homoserine <=> O-Succinyl-L-homoserine. Succinyl-CoA + L-Homoserine <=> CoA + O-Succinyl-L-homoserine (R01777, EC 2.3.1.46). Catalysed by homoserine O-succinyltransferase/O-acetyltransferase: EMK97_06875.
- O-Succinyl-L-homoserine <=> Succinate + L-Cystathionine. O-Succinyl-L-homoserine + L-Cysteine <=> L-Cystathionine + Succinate (R03260, EC 2.5.1.48). Catalysed by cystathionine gamma-synthase: metB (EMK97_09225).
- Succinate <=> Succinyl-CoA. ATP + Succinate + CoA <=> ADP + Orthophosphate + Succinyl-CoA (R00405, EC 6.2.1.5). Catalysed by succinyl-CoA synthetase alpha subunit: sucD (EMK97_03910); succinyl-CoA synthetase beta subunit: EMK97_03915.
- Succinate <=> Fumarate. Quinone + Succinate <=> Hydroquinone + Fumarate (R02164, EC 1.3.5.1). Catalysed by succinate dehydrogenase flavoprotein subunit: EMK97_03935; succinate dehydrogenase iron-sulfur subunit: EMK97_03930; succinate dehydrogenase cytochrome b subunit: sdhC (EMK97_03945); succinate dehydrogenase membrane anchor subunit: sdhD (EMK97_03940).
- L-Threonine <=> 2-Oxobutanoate. L-Threonine <=> 2-Oxobutanoate + Ammonia (R00996, EC 4.3.1.19). Catalysed by threonine dehydratase: ilvA.
- Penicillin <=> 6-Aminopenicillanate. Penicillin + H2O <=> Carboxylate + 6-Aminopenicillanate (R02170, EC 3.5.1.11). Catalysed by penicillin G amidase: EMK97_16425.
- Fe-coproporphyrin III <=> Coproporphyrin III. Fe-coproporphyrin III + 2 H+ <=> Coproporphyrin III + Fe2+ (R11329, EC 4.99.1.9). Catalysed by protoporphyrin/coproporphyrin ferrochelatase: EMK97_07075.
- Aminofructose 6-phosphate <=> Iminoerythrose 4-phosphate. Aminofructose 6-phosphate + D-Ribose 5-phosphate <=> Iminoerythrose 4-phosphate + Sedoheptulose 7-phosphate (R06590, EC 2.2.1.1). Catalysed by transketolase: tkt.
- AMP <=> ADP. ATP + AMP <=> 2 ADP (R00127, EC 2.7.4.3). Catalysed by adenylate kinase: EMK97_06135.
- IMP <=> 1-(5'-Phosphoribosyl)-5-formamido-4-imidazolecarboxamide. IMP + H2O <=> 1-(5'-Phosphoribosyl)-5-formamido-4-imidazolecarboxamide (R01127, EC 3.5.4.10). Catalysed by phosphoribosylaminoimidazolecarboxamide formyltransferase / IMP cyclohydrolase: purH (EMK97_08920).
- IMP <=> Xanthosine 5'-phosphate. IMP + NAD+ + H2O <=> Xanthosine 5'-phosphate + NADH + H+ (R01130, EC 1.1.1.205). Catalysed by IMP dehydrogenase: guaB (EMK97_08195).
- Xanthosine 5'-phosphate <=> Xanthine. Xanthosine 5'-phosphate + Diphosphate <=> Xanthine + 5-Phospho-alpha-D-ribose 1-diphosphate (R02142, EC 2.4.2.8). Catalysed by hypoxanthine phosphoribosyltransferase: hpt (EMK97_04235).
- Xanthosine 5'-phosphate <=> Xanthosine. Xanthosine 5'-phosphate + H2O <=> Xanthosine + Orthophosphate (R02719, EC 3.1.3.5). Catalysed by 5'/3'-nucleotidase: surE (EMK97_06915); 5'-nucleotidase / UDP-sugar diphosphatase: EMK97_17255.
- Xanthosine <=> Xanthine. Xanthosine + Orthophosphate <=> Xanthine + alpha-D-Ribose 1-phosphate (R02297, EC 2.4.2.1). Catalysed by purine-nucleoside phosphorylase: deoD (EMK97_04265); purine/pyrimidine-nucleoside phosphorylase: EMK97_10410.
- L-Asparagine <=> L-Aspartate. L-Asparagine + H2O <=> L-Aspartate + Ammonia (R00485, EC 3.5.1.1). Catalysed by L-asparaginase: EMK97_02290; L-asparaginase / beta-aspartyl-peptidase: EMK97_09915.
- Sulfate <=> Adenylyl sulfate. ATP + Sulfate <=> Diphosphate + Adenylyl sulfate (R00529, EC 2.7.7.4). Catalysed by sulfate adenylyltransferase subunit 1: cysN (EMK97_00535); sulfate adenylyltransferase subunit 2: cysD (EMK97_00530).
- L-Asparagine <=> L-Aspartate. ATP + L-Aspartate + L-Glutamine + H2O <=> AMP + Diphosphate + L-Asparagine + L-Glutamate (R00578, EC 6.3.5.4). Catalysed by asparagine synthase (glutamine-hydrolysing): EMK97_02490, EMK97_11730.
- N-Acetylornithine <=> L-Ornithine. N-Acetylornithine + H2O <=> Acetate + L-Ornithine (R00669, EC 3.5.1.16). Catalysed by acetylornithine deacetylase: EMK97_09205.
- Ethanol <=> Acetaldehyde. Ethanol + NAD+ <=> Acetaldehyde + NADH + H+ (R00754, EC 1.1.1.1). Catalysed by S-(hydroxymethyl)glutathione dehydrogenase / alcohol dehydrogenase: EMK97_06445.
- 5-Phosphoribosylamine <=> 5-Phospho-alpha-D-ribose 1-diphosphate. 5-Phosphoribosylamine + Diphosphate + L-Glutamate <=> L-Glutamine + 5-Phospho-alpha-D-ribose 1-diphosphate + H2O (R01072, EC 2.4.2.14). Catalysed by amidophosphoribosyltransferase: EMK97_17575.
- L-Leucine <=> 4-Methyl-2-oxopentanoate. L-Leucine + H2O + NAD+ <=> 4-Methyl-2-oxopentanoate + Ammonia + NADH + H+ (R01088, EC 1.4.1.9). Catalysed by leucine dehydrogenase: EMK97_00915.
- L-Leucine <=> 4-Methyl-2-oxopentanoate. L-Leucine + 2-Oxoglutarate <=> 4-Methyl-2-oxopentanoate + L-Glutamate (R01090, EC 2.6.1.42). Catalysed by branched-chain amino acid aminotransferase: EMK97_10440.
- Butanoyl-CoA <=> Crotonoyl-CoA. Butanoyl-CoA + NAD+ <=> Crotonoyl-CoA + NADH + H+ (R01171, EC 1.3.1.44). Catalysed by enoyl-[acyl-carrier protein] reductase / trans-2-enoyl-CoA reductase (NAD+): EMK97_15710.
- alpha-D-Glucose <=> beta-D-Glucose (R01602, EC 5.1.3.3). Catalysed by aldose 1-epimerase: EMK97_04665.
- beta-D-Glucose <=> beta-D-Glucose 6-phosphate. ATP + beta-D-Glucose <=> ADP + beta-D-Glucose 6-phosphate (R01600, EC 2.7.1.2). Catalysed by glucokinase: EMK97_14525; glucokinase: EMK97_09470.
- Apo-[acyl-carrier protein] <=> Acyl-carrier protein. CoA + Apo-[acyl-carrier protein] <=> Adenosine 3',5'-bisphosphate + Acyl-carrier protein (R01625, EC 2.7.8.7). Catalysed by holo-[acyl-carrier protein] synthase: EMK97_15880.
- alpha-D-Glucose <=> alpha-D-Glucose 6-phosphate. ATP + alpha-D-Glucose <=> ADP + alpha-D-Glucose 6-phosphate (R01786, EC 2.7.1.2). Catalysed by glucokinase: EMK97_14525; glucokinase: EMK97_09470.
- (S)-3-Hydroxybutanoyl-CoA <=> Acetoacetyl-CoA. (S)-3-Hydroxybutanoyl-CoA + NAD+ <=> Acetoacetyl-CoA + NADH + H+ (R01975, EC 1.1.1.35). Catalysed by 3-hydroxyacyl-CoA dehydrogenase / enoyl-CoA hydratase / 3-hydroxybutyryl-CoA epimerase: fadJ (EMK97_04405); 3-hydroxyacyl-CoA dehydrogenase / enoyl-CoA hydratase / 3-hydroxybutyryl-CoA epimerase / enoyl-CoA isomerase: fadB (EMK97_09550).
- N-Acetylornithine <=> N-Acetyl-L-glutamate 5-semialdehyde. N-Acetylornithine + 2-Oxoglutarate <=> N-Acetyl-L-glutamate 5-semialdehyde + L-Glutamate (R02283, EC 2.6.1.11). Catalysed by acetylornithine/N-succinyldiaminopimelate aminotransferase: EMK97_14045.
- (S)-3-Hydroxybutanoyl-CoA <=> Crotonoyl-CoA. (S)-3-Hydroxybutanoyl-CoA <=> Crotonoyl-CoA + H2O (R03026, EC 4.2.1.17). Catalysed by 3-hydroxyacyl-CoA dehydrogenase / enoyl-CoA hydratase / 3-hydroxybutyryl-CoA epimerase: fadJ; 3-hydroxyacyl-CoA dehydrogenase / enoyl-CoA hydratase / 3-hydroxybutyryl-CoA epimerase / enoyl-CoA isomerase: fadB.
- Links (S)-2-Methylbutanoyl-CoA and CoA. (S)-2-Methylbutanoyl-CoA + Enzyme N6-(dihydrolipoyl)lysine <=> CoA + [Dihydrolipoyllysine-residue (2-methylpropanoyl)transferase] S-(2-methylbutanoyl)dihydrolipoyllysine (R03174, EC 2.3.1.168). Catalysed by 2-oxoisovalerate dehydrogenase E2 component (dihydrolipoyl transacylase): EMK97_04975.
- 5-Phosphoribosylamine <=> 5'-Phosphoribosylglycinamide. ATP + 5-Phosphoribosylamine + Glycine <=> ADP + Orthophosphate + 5'-Phosphoribosylglycinamide (R04144, EC 6.3.4.13). Catalysed by phosphoribosylamine---glycine ligase: purD (EMK97_08910).
- 5'-Phosphoribosylglycinamide <=> 5'-Phosphoribosyl-N-formylglycinamide. 10-Formyltetrahydrofolate + 5'-Phosphoribosylglycinamide <=> Tetrahydrofolate + 5'-Phosphoribosyl-N-formylglycinamide (R04325, EC 2.1.2.2). Catalysed by phosphoribosylglycinamide formyltransferase 1: EMK97_03190.
- 5'-Phosphoribosyl-N-formylglycinamide <=> 2-(Formamido)-N1-(5'-phosphoribosyl)acetamidine. ATP + 5'-Phosphoribosyl-N-formylglycinamide + L-Glutamine + H2O <=> ADP + Orthophosphate + 2-(Formamido)-N1-(5'-phosphoribosyl)acetamidine + L-Glutamate (R04463, EC 6.3.5.3). Catalysed by phosphoribosylformylglycinamidine synthase: EMK97_17925.
- 2-(Formamido)-N1-(5'-phosphoribosyl)acetamidine <=> Aminoimidazole ribotide. ATP + 2-(Formamido)-N1-(5'-phosphoribosyl)acetamidine <=> ADP + Orthophosphate + Aminoimidazole ribotide (R04208, EC 6.3.3.1). Catalysed by phosphoribosylformylglycinamidine cyclo-ligase: EMK97_03185.
- Aminoimidazole ribotide <=> 5-Carboxyamino-1-(5-phospho-D-ribosyl)imidazole. ATP + Aminoimidazole ribotide + HCO3- <=> ADP + Orthophosphate + 5-Carboxyamino-1-(5-phospho-D-ribosyl)imidazole (R07404, EC 6.3.4.18). Catalysed by 5-(carboxyamino)imidazole ribonucleotide synthase: EMK97_11420.
- 5-Carboxyamino-1-(5-phospho-D-ribosyl)imidazole <=> 1-(5-Phospho-D-ribosyl)-5-amino-4-imidazolecarboxylate (R07405, EC 5.4.99.18). Catalysed by 5-(carboxyamino)imidazole ribonucleotide mutase: purE (EMK97_11415).
- 1-(5-Phospho-D-ribosyl)-5-amino-4-imidazolecarboxylate <=> 1-(5'-Phosphoribosyl)-5-amino-4-(N-succinocarboxamide)-imidazole. ATP + 1-(5-Phospho-D-ribosyl)-5-amino-4-imidazolecarboxylate + L-Aspartate <=> ADP + Orthophosphate + 1-(5'-Phosphoribosyl)-5-amino-4-(N-succinocarboxamide)-imidazole (R04591, EC 6.3.2.6). Catalysed by phosphoribosylaminoimidazole-succinocarboxamide synthase: EMK97_00895.
- 1-(5'-Phosphoribosyl)-5-amino-4-(N-succinocarboxamide)-imidazole <=> 1-(5'-Phosphoribosyl)-5-amino-4-imidazolecarboxamide. 1-(5'-Phosphoribosyl)-5-amino-4-(N-succinocarboxamide)-imidazole <=> Fumarate + 1-(5'-Phosphoribosyl)-5-amino-4-imidazolecarboxamide (R04559, EC 4.3.2.2). Catalysed by adenylosuccinate lyase: EMK97_00930.
- 1-(5'-Phosphoribosyl)-5-amino-4-imidazolecarboxamide <=> 1-(5'-Phosphoribosyl)-5-formamido-4-imidazolecarboxamide. 10-Formyltetrahydrofolate + 1-(5'-Phosphoribosyl)-5-amino-4-imidazolecarboxamide <=> Tetrahydrofolate + 1-(5'-Phosphoribosyl)-5-formamido-4-imidazolecarboxamide (R04560, EC 2.1.2.3). Catalysed by phosphoribosylaminoimidazolecarboxamide formyltransferase / IMP cyclohydrolase: purH.
- (2S,3S)-3-Hydroxy-2-methylbutanoyl-CoA <=> 2-Methylacetoacetyl-CoA. (2S,3S)-3-Hydroxy-2-methylbutanoyl-CoA + NAD+ <=> 2-Methylacetoacetyl-CoA + NADH + H+ (R04203, EC 1.1.1.35). Catalysed by 3-hydroxyacyl-CoA dehydrogenase / enoyl-CoA hydratase / 3-hydroxybutyryl-CoA epimerase: fadJ; 3-hydroxyacyl-CoA dehydrogenase / enoyl-CoA hydratase / 3-hydroxybutyryl-CoA epimerase / enoyl-CoA isomerase: fadB.
- (2S,3S)-3-Hydroxy-2-methylbutanoyl-CoA <=> 2-Methylbut-2-enoyl-CoA. (2S,3S)-3-Hydroxy-2-methylbutanoyl-CoA <=> 2-Methylbut-2-enoyl-CoA + H2O (R04204, EC 4.2.1.17). Catalysed by 3-hydroxyacyl-CoA dehydrogenase / enoyl-CoA hydratase / 3-hydroxybutyryl-CoA epimerase: fadJ; 3-hydroxyacyl-CoA dehydrogenase / enoyl-CoA hydratase / 3-hydroxybutyryl-CoA epimerase / enoyl-CoA isomerase: fadB.
- 2-Octaprenyl-6-methoxy-1,4-benzoquinone <=> 2-Octaprenyl-3-methyl-6-methoxy-1,4-benzoquinone. 2-Octaprenyl-6-methoxy-1,4-benzoquinone + S-Adenosyl-L-methionine <=> 2-Octaprenyl-3-methyl-6-methoxy-1,4-benzoquinone + S-Adenosyl-L-homocysteine (R04990). Catalysed by demethylmenaquinone methyltransferase / 2-methoxy-6-polyprenyl-1,4-benzoquinol methylase: ubiE.
- 2-Octaprenyl-3-methyl-5-hydroxy-6-methoxy-1,4-benzoquinone <=> Ubiquinone-8. 2-Octaprenyl-3-methyl-5-hydroxy-6-methoxy-1,4-benzoquinone + S-Adenosyl-L-methionine <=> Ubiquinone-8 + S-Adenosyl-L-homocysteine (R05614, EC 2.1.1.64). Catalysed by 2-polyprenyl-6-hydroxyphenyl methylase / 3-demethylubiquinone-9 3-methyltransferase: ubiG.
- UDP-glucose <=> D-Glucose 1-phosphate. UTP + D-Glucose 1-phosphate <=> Diphosphate + UDP-glucose (R00289, EC 2.7.7.9). Catalysed by UTP--glucose-1-phosphate uridylyltransferase: galU (EMK97_10715).
- Sucrose <=> D-Fructose. Sucrose + H2O <=> D-Fructose + D-Glucose (R00801, EC 3.2.1.20). Catalysed by alpha-glucosidase: EMK97_01005, EMK97_14535.
- (S)-3-Methyl-2-oxopentanoic acid + Enzyme N6-(lipoyl)lysine <=> [Dihydrolipoyllysine-residue (2-methylpropanoyl)transferase] S-(2-methylbutanoyl)dihydrolipoyllysine + CO2 (R04225, EC 1.2.4.4). Catalysed by 2-oxoisovalerate dehydrogenase E1 component subunit alpha: EMK97_04985; 2-oxoisovalerate dehydrogenase E1 component subunit beta: EMK97_04980.
- Enzyme N6-(dihydrolipoyl)lysine + NAD+ <=> Enzyme N6-(lipoyl)lysine + NADH + H+ (R07618, EC 1.8.1.4). Catalysed by dihydrolipoyl dehydrogenase: lpdA.

Other genes on the map:
- glpE (EMK97_10765): thiosulfate sulfurtransferase GlpE [K02439; EC 2.8.1.1]
- plsX (EMK97_01640): phosphate acyltransferase PlsX [K03621; EC 2.3.1.274]

Modules complete in this genome:
- Valine/isoleucine biosynthesis, pyruvate => valine / 2-oxobutanoate => isoleucine (M00019)
- Cysteine biosynthesis, serine => cysteine (M00021)
- Shikimate pathway, phosphoenolpyruvate + erythrose-4P => chorismate (M00022)
- Tryptophan biosynthesis, chorismate => tryptophan (M00023)
- Riboflavin biosynthesis, plants and bacteria, GTP => riboflavin/FMN/FAD (M00125)
- Histidine biosynthesis, PRPP => histidine (M00026)
- Glyoxylate cycle (M00012)
- Ubiquinone biosynthesis, prokaryotes, chorismate (+ polyprenyl-PP) => ubiquinol (M00117)
- Threonine biosynthesis, aspartate => homoserine => threonine (M00018)
- Heme biosynthesis, plants and bacteria, glutamate => heme (M00121)
- Leucine biosynthesis, 2-oxoisovalerate => 2-oxoisocaproate (M00432)
- Siroheme biosynthesis, glutamyl-tRNA => siroheme (M00846)
- dTDP-L-Rha biosynthesis, Glc-1P => dTDP-L-Rha (M00793)

Related pathways:
- Glycolysis / Gluconeogenesis; Citrate cycle (TCA cycle); Pentose phosphate pathway; Ubiquinone and other terpenoid-quinone biosynthesis; Arginine biosynthesis; Purine metabolism; Alanine, aspartate and glutamate metabolism; Glycine, serine and threonine metabolism; Monobactam biosynthesis; Cysteine and methionine metabolism; Valine, leucine and isoleucine degradation; Valine, leucine and isoleucine biosynthesis; Lysine biosynthesis; Carbapenem biosynthesis; Histidine metabolism; Tryptophan metabolism; Phenylalanine, tyrosine and tryptophan biosynthesis; Novobiocin biosynthesis; Cyanoamino acid metabolism; Starch and sucrose metabolism; Streptomycin biosynthesis; Polyketide sugar unit biosynthesis; Acarbose and validamycin biosynthesis; Glycerophospholipid metabolism; alpha-Linolenic acid metabolism; Glyoxylate and dicarboxylate metabolism; Butanoate metabolism; Riboflavin metabolism; Pantothenate and CoA biosynthesis; Porphyrin metabolism; Terpenoid backbone biosynthesis; Biosynthesis of various plant secondary metabolites
